# Tryptophan metabolism - Bacillus thuringiensis Bt407
KEGG pathway btg00380
Organism: Bacillus thuringiensis Bt407 (Prokaryotes > Bacteria > Bacilli > Bacillus)
The steps and any description are KEGG's general ones. This genome's genes are matched to them by orthology.
Class: Metabolism > Amino acid metabolism

Reactions:
- L-Tryptophan => L-Formylkynurenine. L-Tryptophan + Oxygen <=> L-Formylkynurenine (R00678, EC 1.13.11.11). Catalysed by tryptophan 2,3-dioxygenase: kynA (BTB_c28720).
- L-Formylkynurenine => L-Kynurenine. L-Formylkynurenine + H2O <=> Formate + L-Kynurenine (R01959, EC 3.5.1.9). Catalysed by arylformamidase: kynB (BTB_c28730).
- 3-Hydroxy-L-kynurenine => 3-Hydroxyanthranilate. 3-Hydroxy-L-kynurenine + H2O <=> 3-Hydroxyanthranilate + L-Alanine (R02668, EC 3.7.1.3). Catalysed by kynureninase: kynU (BTB_c28740).
- 3-Hydroxyanthranilate => Cinnavalininate. 2 3-Hydroxyanthranilate + 4 Oxygen <=> Cinnavalininate + 2 Superoxide + 2 Hydrogen peroxide + 2 H+ (R02670, EC 1.11.1.6). Catalysed by catalase: katE1 (BTB_c09310), kat (BTB_c12080), katE2 (BTB_c31320), katE3 (BTB_c49330).
- Indole-3-acetaldehyde => Indole-3-acetate. Indole-3-acetaldehyde + NAD+ + H2O <=> Indole-3-acetate + NADH + H+ (R02678, EC 1.2.1.3). Catalysed by aldehyde dehydrogenase (NAD+): ywdH (BTB_c13290), dhaS1 (BTB_c29500), dhaS2 (BTB_c36300).
- L-Tryptophan => Indolepyruvate. L-Tryptophan + H2O + Oxygen <=> Indolepyruvate + Ammonia + Hydrogen peroxide (R00677, EC 1.4.3.2). Catalysed by L-amino-acid oxidase: yobN1 (BTB_c19930), yobN2 (BTB_c20850).
- (Indol-3-yl)acetamide => Indole-3-acetate. (Indol-3-yl)acetamide + H2O <=> Indole-3-acetate + Ammonia (R03096, EC 3.5.1.4). Catalysed by amidase: BTB_c19900, gatA2 (BTB_c21270), BTB_c26490.
- L-Formylkynurenine => Formylanthranilate. L-Formylkynurenine + H2O <=> Formylanthranilate + L-Alanine (R03936, EC 3.7.1.3). Catalysed by kynureninase: kynU.
- Formylanthranilate => Anthranilate. Formylanthranilate + H2O <=> Formate + Anthranilate (R00988, EC 3.5.1.9). Catalysed by arylformamidase: kynB.
- L-Kynurenine => Anthranilate. L-Kynurenine + H2O <=> Anthranilate + L-Alanine (R00987, EC 3.7.1.3). Catalysed by kynureninase: kynU.
- 2-Oxoadipate => Glutaryl-CoA. 2-Oxoadipate + CoA + NAD+ <=> Glutaryl-CoA + CO2 + NADH + H+ (R01933, EC 1.2.1.-). Catalysed by dihydrolipoyl dehydrogenase: acoL (BTB_c28900), pdhD (BTB_c41030), bfmBC (BTB_c43040); 2-oxoglutarate dehydrogenase E2 component (dihydrolipoamide succinyltransferase): odhB (BTB_c13050).
- Acetoacetyl-CoA => Acetyl-CoA. 2 Acetyl-CoA <=> CoA + Acetoacetyl-CoA (R00238, EC 2.3.1.9). Catalysed by acetyl-CoA C-acetyltransferase: yhfS (BTB_c37060), thlA (BTB_c41580), mmgA (BTB_c55460).
- 5-Hydroxy-N-formylkynurenine => 5-Hydroxykynurenine. 5-Hydroxy-N-formylkynurenine + H2O <=> 5-Hydroxykynurenine + Formate (R04911, EC 3.5.1.9). Catalysed by arylformamidase: kynB.
- 5-Hydroxyindoleacetaldehyde => 5-Hydroxyindoleacetate. 5-Hydroxyindoleacetaldehyde + NAD+ + H2O <=> 5-Hydroxyindoleacetate + H+ + NADH (R04903, EC 1.2.1.3). Catalysed by aldehyde dehydrogenase (NAD+): ywdH, dhaS1, dhaS2.
- Melatonin => 6-Hydroxymelatonin. Melatonin + [Reduced NADPH---hemoprotein reductase] + Oxygen <=> 6-Hydroxymelatonin + [Oxidized NADPH---hemoprotein reductase] + H2O (R03629, EC 1.14.14.1). Catalysed by cytochrome P450 / NADPH-cytochrome P450 reductase: cypD (BTB_c32980).
